One subsystem of Shewanella_baltica_S14_bc11_testmultiplegenomes (TheMEMOLab/SalmonMicrobialGenomeAtlas_SMGA), a genome-scale metabolic model of Shewanella baltica: 85 reactions and 53 genes.

reaction | equation | compartment | EC | gene rule | PMID
2,3-Cyclic UMP 3-nucleotidohydrolase | 2,3-cyclic UMP(1-) + Water -> 3-UMP(2-) + proton | cytosol | - | Shewanella_baltica_S14_bc11__testmultiplegenomes.RAST.CDS.1730 | -
2,3-Cyclic CMP 3-nucleotidohydrolase | 2,3-Cyclic CMP + Water -> 3-cmp + proton | cytosol | - | Shewanella_baltica_S14_bc11__testmultiplegenomes.RAST.CDS.1730 | -
2,3-Cyclic AMP 3-nucleotidohydrolase | 2,3-Cyclic AMP + Water -> 3-AMP(2-) + proton | cytosol | - | Shewanella_baltica_S14_bc11__testmultiplegenomes.RAST.CDS.1730 | -
2,3-Cyclic GMP 3-nucleotidohydrolase | 2,3-Cyclic GMP + Water -> 3-GMP + proton | cytosol | - | Shewanella_baltica_S14_bc11__testmultiplegenomes.RAST.CDS.1730 | -
Adenylate Kinase | AMP + ATP <-> 2 ADP | cytosol | 2.7.4.3 | Shewanella_baltica_S14_bc11__testmultiplegenomes.RAST.CDS.1828 | -
adenylate kinase (Inorganic triphosphate) | AMP + triphosphate(5-) <-> ADP + Diphosphate | cytosol | 2.7.4.3 | Shewanella_baltica_S14_bc11__testmultiplegenomes.RAST.CDS.1828 | -
Adenylate Cyclase | ATP -> 3,5-cyclic AMP(1-) + Diphosphate | cytosol | 4.6.1.1 | Shewanella_baltica_S14_bc11__testmultiplegenomes.RAST.CDS.3325 or Shewanella_baltica_S14_bc11__testmultiplegenomes.RAST.CDS.392 or Shewanella_baltica_S14_bc11__testmultiplegenomes.RAST.CDS.3708 | -
3, 5-Cyclic-Nucleotide Phosphodiesterase | 3,5-cyclic AMP(1-) + Water -> AMP + proton | cytosol | 3.1.4.17, 3.1.4.53 | Shewanella_baltica_S14_bc11__testmultiplegenomes.RAST.CDS.3812 | -
ADPribose Diphosphatase | ADPribose + Water -> AMP + 2 proton + alpha-D-Ribose 5-phosphate | cytosol | 3.6.1.13 | Shewanella_baltica_S14_bc11__testmultiplegenomes.RAST.CDS.3814 | -
Ap4A hydrolase | P(1),P(4)-bis(5-adenosyl) tetraphosphate(4-) + Water -> 2 ADP + 2 proton | cytosol | 3.6.1.41 | Shewanella_baltica_S14_bc11__testmultiplegenomes.RAST.CDS.3519 | -
3, 5-Bisphosphate Nucleotidase | Water + adenosine 3,5-bismonophosphate(4-) -> AMP + hydrogenphosphate | cytosol | 3.1.3.7, 3.1.3.97 | Shewanella_baltica_S14_bc11__testmultiplegenomes.RAST.CDS.3046 or Shewanella_baltica_S14_bc11__testmultiplegenomes.RAST.CDS.182 | -
CMP nucleosidase | CMP + Water -> cytosine + alpha-D-Ribose 5-phosphate | cytosol | 3.2.2.10 | Shewanella_baltica_S14_bc11__testmultiplegenomes.RAST.CDS.1335 | -
Cytidine hydrolase | Cytidine + Water -> cytosine + D-ribose | cytosol | 3.2.2.3, 3.2.2.8 | Shewanella_baltica_S14_bc11__testmultiplegenomes.RAST.CDS.743 | -
ATPcytidine 5-Phosphotransferase | ATP + Cytidine -> ADP + CMP + proton | cytosol | 2.7.1.213, 2.7.1.48 | Shewanella_baltica_S14_bc11__testmultiplegenomes.RAST.CDS.2512 | -
cytidine kinase (GTP) | Cytidine + GTP -> CMP + GDP + proton | cytosol | 2.7.1.213, 2.7.1.48 | Shewanella_baltica_S14_bc11__testmultiplegenomes.RAST.CDS.2512 | -
Cytidylate Kinase (CMP) | ATP + CMP <-> ADP + CDP | cytosol | 2.7.4.14, 2.7.4.25 | Shewanella_baltica_S14_bc11__testmultiplegenomes.RAST.CDS.2316 | -
CDP diphosphohydrolase, irreversible | CDP + Water -> CMP + proton + hydrogenphosphate | cytosol | - | Shewanella_baltica_S14_bc11__testmultiplegenomes.RAST.CDS.43 | -
Nucleoside-Diphosphate Kinase (ATP:CDP) | ATP + CDP <-> ADP + CTP | cytosol | 2.7.4.6 | Shewanella_baltica_S14_bc11__testmultiplegenomes.RAST.CDS.2426 | -
dCTP deaminase | CTP + Water + proton -> Ammonium + UTP | cytosol | 3.5.4.13 | Shewanella_baltica_S14_bc11__testmultiplegenomes.RAST.CDS.2511 | -
CTP Synthase (NH3) | ATP + Ammonium + UTP -> ADP + CTP + 2 proton + hydrogenphosphate | cytosol | 6.3.4.2 | Shewanella_baltica_S14_bc11__testmultiplegenomes.RAST.CDS.1190 | -
Nucleoside triphosphate pyrophosphorylase (ctp) | CTP + Water -> CMP + proton + Diphosphate | cytosol | 3.6.1.65, 3.6.1.8, 3.6.1.9 | Shewanella_baltica_S14_bc11__testmultiplegenomes.RAST.CDS.1189 | -
ribonucleoside-triphosphate reductase (CTP) | CTP + Reduced thioredoxin -> dCTP + Water + Oxidized thioredoxin | cytosol | 1.17.4.2 | Shewanella_baltica_S14_bc11__testmultiplegenomes.RAST.CDS.2846 | -
dCTP deaminase | dCTP + Water + proton -> dUTP + Ammonium | cytosol | 3.5.4.13 | Shewanella_baltica_S14_bc11__testmultiplegenomes.RAST.CDS.2511 | -
Nucleoside-Diphosphate Kinase (ATP:dUDP) | ATP + dUDP <-> ADP + dUTP | cytosol | 2.7.4.6 | Shewanella_baltica_S14_bc11__testmultiplegenomes.RAST.CDS.2426 | -
Nucleoside-Diphosphate Kinase (ATP:dCDP) | ATP + dCDP <-> ADP + dCTP | cytosol | 2.7.4.6 | Shewanella_baltica_S14_bc11__testmultiplegenomes.RAST.CDS.2426 | -
UTPcytidine 5-phosphotransferase | Cytidine + UTP -> CMP + proton + UDP | cytosol | - | Shewanella_baltica_S14_bc11__testmultiplegenomes.RAST.CDS.2512 | -
Nucleoside-Diphosphate Kinase (ATP:UDP) | ATP + UDP <-> ADP + UTP | cytosol | 2.7.4.6 | Shewanella_baltica_S14_bc11__testmultiplegenomes.RAST.CDS.2426 | -
Nucleoside triphosphate pyrophosphorylase (utp) | Water + UTP -> proton + Diphosphate + UMP | cytosol | 3.6.1.8, 3.6.1.9 | Shewanella_baltica_S14_bc11__testmultiplegenomes.RAST.CDS.1189 | -
UMP Kinase | ATP + UMP <-> ADP + UDP | cytosol | 2.7.4.14, 2.7.4.22, 2.7.4.4 | Shewanella_baltica_S14_bc11__testmultiplegenomes.RAST.CDS.3069 | -
ribonucleoside-triphosphate reductase (UTP) | Reduced thioredoxin + UTP -> dUTP + Water + Oxidized thioredoxin | cytosol | 1.17.4.2 | Shewanella_baltica_S14_bc11__testmultiplegenomes.RAST.CDS.2846 | -
Ribonucleoside-Diphosphate Reductase (CDP) | CDP + Reduced thioredoxin -> dCDP + Water + Oxidized thioredoxin | cytosol | 1.17.4.1 | Shewanella_baltica_S14_bc11__testmultiplegenomes.RAST.CDS.2329 or Shewanella_baltica_S14_bc11__testmultiplegenomes.RAST.CDS.2328 | -
Cytidylate Kinase (dCMP) | ATP + dCMP <-> ADP + dCDP | cytosol | 2.7.4.13, 2.7.4.14, 2.7.4.25 | Shewanella_baltica_S14_bc11__testmultiplegenomes.RAST.CDS.2316 | -
ribonucleoside-diphosphate reductase (CDP) (glutaredoxin) | CDP + glutaredoxin (reduced) -> dCDP + glutaredoxin (oxidized) + Water | cytosol | - | Shewanella_baltica_S14_bc11__testmultiplegenomes.RAST.CDS.2748 | -
Deoxyuridine Kinase (ATP:Deoxyuridine) | ATP + Deoxyuridine -> ADP + dUMP + proton | cytosol | 2.7.1.145, 2.7.1.21 | Shewanella_baltica_S14_bc11__testmultiplegenomes.RAST.CDS.1500 | -
Thymidylate Synthase | dUMP + 5,10-Methylenetetrahydrofolate -> 7,8-Dihydrofolate + dTMP | cytosol | 2.1.1.45 | Shewanella_baltica_S14_bc11__testmultiplegenomes.RAST.CDS.3319 | -
DTMP Kinase | ATP + dTMP -> ADP + dTDP | cytosol | 2.7.4.12, 2.7.4.13, 2.7.4.9 | Shewanella_baltica_S14_bc11__testmultiplegenomes.RAST.CDS.2508 | -
Nucleoside-Diphosphate Kinase (ATP:dTDP) | ATP + dTDP <-> ADP + dTTP | cytosol | 2.7.4.6 | Shewanella_baltica_S14_bc11__testmultiplegenomes.RAST.CDS.2426 | -
Nucleoside triphosphate pyrophosphorylase (dttp) | dTTP + Water -> dTMP + proton + Diphosphate | cytosol | 3.6.1.19, 3.6.1.9 | Shewanella_baltica_S14_bc11__testmultiplegenomes.RAST.CDS.1189 | -
ATP:dUMP Phosphotransferase | ATP + dUMP <-> ADP + dUDP | cytosol | - | Shewanella_baltica_S14_bc11__testmultiplegenomes.RAST.CDS.2508 | -
Deoxyuridine Phosphorylase | Deoxyuridine + hydrogenphosphate <-> 2-Deoxy-D-ribose 1-phosphate + uracil | cytosol | 2.4.2.1, 2.4.2.2, 2.4.2.3 | Shewanella_baltica_S14_bc11__testmultiplegenomes.RAST.CDS.1110 | -
Gp4G hydrolase | P1,P4-Bis(5-guanosyl) tetraphosphate + Water -> 2 GDP + 2 proton | cytosol | - | Shewanella_baltica_S14_bc11__testmultiplegenomes.RAST.CDS.3519 | -
guanosine-5-triphosphate,3-diphosphate diphosphatase | Guanosine 3-diphosphate 5-triphosphate + Water -> proton + hydrogenphosphate + Guanosine 3,5-bis(diphosphate) | cytosol | 3.6.1.11, 3.6.1.40 | Shewanella_baltica_S14_bc11__testmultiplegenomes.RAST.CDS.418 | -
guanosine-3,5-bis(diphosphate) 3-diphosphatase | Water + Guanosine 3,5-bis(diphosphate) -> GDP + Diphosphate | cytosol | 3.1.7.2 | Shewanella_baltica_S14_bc11__testmultiplegenomes.RAST.CDS.4222 | -
UDP diphosphohydrolase, irreversible | Water + UDP -> proton + hydrogenphosphate + UMP | cytosol | - | Shewanella_baltica_S14_bc11__testmultiplegenomes.RAST.CDS.43 | -
Nucleoside-Diphosphate Kinase (ATP:GDP) | ATP + GDP <-> ADP + GTP | cytosol | 2.7.4.6 | Shewanella_baltica_S14_bc11__testmultiplegenomes.RAST.CDS.2426 | -
Nucleoside-Diphosphate Kinase (ATP:DIDP) | ATP + dIDP <-> ADP + dITP(4-) | cytosol | 2.7.4.6 | Shewanella_baltica_S14_bc11__testmultiplegenomes.RAST.CDS.2426 | -
Nucleoside Triphosphate Pyrophosphorylase (dITP) | dITP(4-) + Water -> 2-deoxyinosine 5-phosphate(2-) + proton + Diphosphate | cytosol | 3.6.1.-, 3.6.1.66 | Shewanella_baltica_S14_bc11__testmultiplegenomes.RAST.CDS.3197 | -
5-Nucleotidase (dAMP) | dAMP(2-) + Water -> 2-deoxyadenosine + hydrogenphosphate | cytosol | 3.1.3.5, 3.1.3.89 | (Shewanella_baltica_S14_bc11__testmultiplegenomes.RAST.CDS.3160 or Shewanella_baltica_S14_bc11__testmultiplegenomes.RAST.CDS.1783) or Shewanella_baltica_S14_bc11__testmultiplegenomes.RAST.CDS.1196 or (Shewanella_baltica_S14_bc11__testmultiplegenomes.RAST.CDS.2668 or Shewanella_baltica_S14_bc11__testmultiplegenomes.RAST.CDS.1196) | -
Deoxyadenosine Deaminase | 2-deoxyadenosine + Water + proton -> Deoxyinosine + Ammonium | cytosol | 3.5.4.4 | Shewanella_baltica_S14_bc11__testmultiplegenomes.RAST.CDS.4604 | -
5-Nucleotidase (AMP) | AMP + Water -> Adenosine + hydrogenphosphate | cytosol | 3.1.3.5 | Shewanella_baltica_S14_bc11__testmultiplegenomes.RAST.CDS.2766 or Shewanella_baltica_S14_bc11__testmultiplegenomes.RAST.CDS.173 or Shewanella_baltica_S14_bc11__testmultiplegenomes.RAST.CDS.1196 or (Shewanella_baltica_S14_bc11__testmultiplegenomes.RAST.CDS.1783 or Shewanella_baltica_S14_bc11__testmultiplegenomes.RAST.CDS.3160) | -
Purine-Nucleoside Phosphorylase (Adenosine) | Adenosine + hydrogenphosphate <-> Adenine + alpha-D-Ribose 1-phosphate | cytosol | 2.4.2.1 | Shewanella_baltica_S14_bc11__testmultiplegenomes.RAST.CDS.1110 or Shewanella_baltica_S14_bc11__testmultiplegenomes.RAST.CDS.3240 | -
Purine-Nucleoside Phosphorylase (Xanthosine) | hydrogenphosphate + xanthosine <-> alpha-D-Ribose 1-phosphate + Xanthine | cytosol | 2.4.2.-, 2.4.2.1 | Shewanella_baltica_S14_bc11__testmultiplegenomes.RAST.CDS.1110 or Shewanella_baltica_S14_bc11__testmultiplegenomes.RAST.CDS.3240 | -
nucleoside-triphosphatase (XTP) | Water + XTP -> proton + hydrogenphosphate + XDP | cytosol | 3.6.1 | Shewanella_baltica_S14_bc11__testmultiplegenomes.RAST.CDS.842 | -
nucleoside-triphosphatase (GTP) | GTP + Water -> GDP + proton + hydrogenphosphate | cytosol | 3.6.1.15, 3.6.1.5, 3.6.5.1 | Shewanella_baltica_S14_bc11__testmultiplegenomes.RAST.CDS.582 | -
Nucleoside Triphosphate Pyrophosphorylase (XTP) | Water + XTP -> proton + Diphosphate + Xanthosine 5-phosphate | cytosol | 3.6.1.-, 3.6.1.66 | Shewanella_baltica_S14_bc11__testmultiplegenomes.RAST.CDS.3197 | -
GMP Synthase | ATP + L-glutamine + Water + Xanthosine 5-phosphate -> AMP + L-glutamate + GMP + 2 proton + Diphosphate | cytosol | 6.3.5.2 | Shewanella_baltica_S14_bc11__testmultiplegenomes.RAST.CDS.1354 or Shewanella_baltica_S14_bc11__testmultiplegenomes.RAST.CDS.1354 | -
Guanylate Kinase (GMP:ATP) | ATP + GMP <-> ADP + GDP | cytosol | 2.7.4.8 | Shewanella_baltica_S14_bc11__testmultiplegenomes.RAST.CDS.4220 | -
guanylate kinase (GMPdATP) | dATP + GMP <-> dADP + GDP | cytosol | 2.7.4.8 | Shewanella_baltica_S14_bc11__testmultiplegenomes.RAST.CDS.4220 | -
Nucleoside-Diphosphate Kinase (ATP:dADP) | ATP + dADP <-> ADP + dATP | cytosol | 2.7.4.6 | Shewanella_baltica_S14_bc11__testmultiplegenomes.RAST.CDS.2426 | -
ATP:AMP Phosphotransferase Ec:2.7.4.11 | ATP + dAMP(2-) <-> ADP + dADP | cytosol | - | Shewanella_baltica_S14_bc11__testmultiplegenomes.RAST.CDS.1828 | -
5-Nucleotidase (GMP) | GMP + Water -> Guanosine + hydrogenphosphate | cytosol | 3.1.3.5 | Shewanella_baltica_S14_bc11__testmultiplegenomes.RAST.CDS.1196 or (Shewanella_baltica_S14_bc11__testmultiplegenomes.RAST.CDS.3160 or Shewanella_baltica_S14_bc11__testmultiplegenomes.RAST.CDS.1783) or (Shewanella_baltica_S14_bc11__testmultiplegenomes.RAST.CDS.1196 or Shewanella_baltica_S14_bc11__testmultiplegenomes.RAST.CDS.2668) | -
guanosine kinase | ATP + Guanosine -> ADP + GMP + proton | cytosol | 2.7.1.73 | Shewanella_baltica_S14_bc11__testmultiplegenomes.RAST.CDS.1830 | -
5-Nucleotidase (XMP) | Water + Xanthosine 5-phosphate -> hydrogenphosphate + xanthosine | cytosol | 3.1.3.5 | Shewanella_baltica_S14_bc11__testmultiplegenomes.RAST.CDS.1196 or (Shewanella_baltica_S14_bc11__testmultiplegenomes.RAST.CDS.1783 or Shewanella_baltica_S14_bc11__testmultiplegenomes.RAST.CDS.3160) or (Shewanella_baltica_S14_bc11__testmultiplegenomes.RAST.CDS.2668 or Shewanella_baltica_S14_bc11__testmultiplegenomes.RAST.CDS.1196) | -
Nucleoside triphosphate pyrophosphorylase (atp) | ATP + Water -> AMP + proton + Diphosphate | cytosol | 3.6.1.8, 3.6.1.9 | Shewanella_baltica_S14_bc11__testmultiplegenomes.RAST.CDS.1189 or Shewanella_baltica_S14_bc11__testmultiplegenomes.RAST.CDS.727 | -
Ribonucleoside-Diphosphate Reductase (ADP) | ADP + Reduced thioredoxin -> dADP + Water + Oxidized thioredoxin | cytosol | 1.17.4.1 | Shewanella_baltica_S14_bc11__testmultiplegenomes.RAST.CDS.2329 or Shewanella_baltica_S14_bc11__testmultiplegenomes.RAST.CDS.2328 | -
ribonucleoside-diphosphate reductase (ADP) (glutaredoxin) | ADP + glutaredoxin (reduced) -> dADP + glutaredoxin (oxidized) + Water | cytosol | - | Shewanella_baltica_S14_bc11__testmultiplegenomes.RAST.CDS.2748 | -
Ribonucleoside-Diphosphate Reductase (GDP) | GDP + Reduced thioredoxin -> dGDP + Water + Oxidized thioredoxin | cytosol | 1.17.4.1 | (Shewanella_baltica_S14_bc11__testmultiplegenomes.RAST.CDS.416 or Shewanella_baltica_S14_bc11__testmultiplegenomes.RAST.CDS.248) or Shewanella_baltica_S14_bc11__testmultiplegenomes.RAST.CDS.2329 or Shewanella_baltica_S14_bc11__testmultiplegenomes.RAST.CDS.2328 | -
Deoxyguanylate Kinase (dGMP:ATP) | ATP + dGMP <-> ADP + dGDP | cytosol | 2.7.4.12, 2.7.4.13, 2.7.4.8 | Shewanella_baltica_S14_bc11__testmultiplegenomes.RAST.CDS.4220 | -
Nucleoside-Diphosphate Kinase (ATP:dGDP) | ATP + dGDP <-> ADP + dGTP | cytosol | 2.7.4.6 | Shewanella_baltica_S14_bc11__testmultiplegenomes.RAST.CDS.2426 | -
Nucleoside triphosphate pyrophosphorylase (dgtp) | dGTP + Water -> dGMP + proton + Diphosphate | cytosol | 3.6.1.-, 3.6.1.19, 3.6.1.9 | Shewanella_baltica_S14_bc11__testmultiplegenomes.RAST.CDS.1189 | -
5-Nucleotidase (dGMP) | dGMP + Water -> Deoxyguanosine + hydrogenphosphate | cytosol | 3.1.3.5, 3.1.3.89 | (Shewanella_baltica_S14_bc11__testmultiplegenomes.RAST.CDS.2668 or Shewanella_baltica_S14_bc11__testmultiplegenomes.RAST.CDS.1196) or Shewanella_baltica_S14_bc11__testmultiplegenomes.RAST.CDS.1196 or (Shewanella_baltica_S14_bc11__testmultiplegenomes.RAST.CDS.1783 or Shewanella_baltica_S14_bc11__testmultiplegenomes.RAST.CDS.3160) | -
Ribonucleoside-Diphosphate Reductase (UDP) | Reduced thioredoxin + UDP -> dUDP + Water + Oxidized thioredoxin | cytosol | 1.17.4.1 | Shewanella_baltica_S14_bc11__testmultiplegenomes.RAST.CDS.2329 or Shewanella_baltica_S14_bc11__testmultiplegenomes.RAST.CDS.2328 | -
ribonucleoside-diphosphate reductase (UDP) (glutaredoxin) | glutaredoxin (reduced) + UDP -> dUDP + glutaredoxin (oxidized) + Water | cytosol | - | Shewanella_baltica_S14_bc11__testmultiplegenomes.RAST.CDS.2748 | -
ribonucleoside-triphosphate reductase (ATP) | ATP + Reduced thioredoxin -> dATP + Water + Oxidized thioredoxin | cytosol | 1.17.4.2 | Shewanella_baltica_S14_bc11__testmultiplegenomes.RAST.CDS.2846 | -
ribonucleoside-triphosphate reductase (GTP) | GTP + Reduced thioredoxin -> dGTP + Water + Oxidized thioredoxin | cytosol | 1.17.4.2 | Shewanella_baltica_S14_bc11__testmultiplegenomes.RAST.CDS.2846 | -
Sulfate Adenylyltransferase | ATP + proton + sulfate -> 5-adenylyl sulfate(2-) + Diphosphate | cytosol | 2.7.7.4 | Shewanella_baltica_S14_bc11__testmultiplegenomes.RAST.CDS.3653 or Shewanella_baltica_S14_bc11__testmultiplegenomes.RAST.CDS.3652 | -
Adenylyl-Sulfate Kinase | 5-adenylyl sulfate(2-) + ATP -> ADP + proton + Phosphoadenosine phosphosulfate | cytosol | 2.7.1.25 | Shewanella_baltica_S14_bc11__testmultiplegenomes.RAST.CDS.3650 | -
Thymidine Kinase (ATP:Thymidine) | ATP + Thymidine -> ADP + dTMP + proton | cytosol | 2.7.1.145, 2.7.1.21 | Shewanella_baltica_S14_bc11__testmultiplegenomes.RAST.CDS.1500 | -
Uridine hydrolase | Water + Uridine -> D-ribose + uracil | cytosol | 3.2.2.3 | Shewanella_baltica_S14_bc11__testmultiplegenomes.RAST.CDS.743 | -
Adenylosuccinate Synthase | L-aspartate + GTP + IMP -> N6-(1,2-Dicarboxyethyl)-AMP + GDP + 2 proton + hydrogenphosphate | cytosol | 6.3.4.4 | Shewanella_baltica_S14_bc11__testmultiplegenomes.RAST.CDS.1140 or Shewanella_baltica_S14_bc11__testmultiplegenomes.RAST.CDS.3897 | -
ITPcytidine 5-phosphotransferase | Cytidine + ITP(3-) -> CMP + proton + IDP(3-) | cytosol | - | Shewanella_baltica_S14_bc11__testmultiplegenomes.RAST.CDS.2512 | -
Nucleoside-Diphosphate Kinase (ATP:IDP) | ATP + IDP(3-) <-> ADP + ITP(3-) | cytosol | 2.7.4.6 | Shewanella_baltica_S14_bc11__testmultiplegenomes.RAST.CDS.2426 | -
nucleoside-triphosphatase (ITP) | Water + ITP(3-) -> proton + IDP(3-) + hydrogenphosphate | cytosol | 3.6.1, 3.6.1.5 | Shewanella_baltica_S14_bc11__testmultiplegenomes.RAST.CDS.842 | -
Nucleoside Triphosphate Pyrophosphorylase (ITP) | Water + ITP(3-) -> proton + IMP + Diphosphate | cytosol | 3.6.1.-, 3.6.1.8, 3.6.1.9 | Shewanella_baltica_S14_bc11__testmultiplegenomes.RAST.CDS.3197 | -
IMP Dehydrogenase | Water + IMP + Nicotinamide adenine dinucleotide -> proton + Nicotinamide adenine dinucleotide - reduced + Xanthosine 5-phosphate | cytosol | 1.1.1.205 | Shewanella_baltica_S14_bc11__testmultiplegenomes.RAST.CDS.1353 | -

Genes: Shewanella_baltica_S14_bc11__testmultiplegenomes.RAST.CDS.1730, Shewanella_baltica_S14_bc11__testmultiplegenomes.RAST.CDS.1828, Shewanella_baltica_S14_bc11__testmultiplegenomes.RAST.CDS.3325, Shewanella_baltica_S14_bc11__testmultiplegenomes.RAST.CDS.392, Shewanella_baltica_S14_bc11__testmultiplegenomes.RAST.CDS.3708, Shewanella_baltica_S14_bc11__testmultiplegenomes.RAST.CDS.3814, Shewanella_baltica_S14_bc11__testmultiplegenomes.RAST.CDS.3650, Shewanella_baltica_S14_bc11__testmultiplegenomes.RAST.CDS.1140, Shewanella_baltica_S14_bc11__testmultiplegenomes.RAST.CDS.3897, Shewanella_baltica_S14_bc11__testmultiplegenomes.RAST.CDS.3519, Shewanella_baltica_S14_bc11__testmultiplegenomes.RAST.CDS.3046, Shewanella_baltica_S14_bc11__testmultiplegenomes.RAST.CDS.182, Shewanella_baltica_S14_bc11__testmultiplegenomes.RAST.CDS.43, Shewanella_baltica_S14_bc11__testmultiplegenomes.RAST.CDS.1335, Shewanella_baltica_S14_bc11__testmultiplegenomes.RAST.CDS.1190, Shewanella_baltica_S14_bc11__testmultiplegenomes.RAST.CDS.743, Shewanella_baltica_S14_bc11__testmultiplegenomes.RAST.CDS.2512, Shewanella_baltica_S14_bc11__testmultiplegenomes.RAST.CDS.2316, Shewanella_baltica_S14_bc11__testmultiplegenomes.RAST.CDS.4604, Shewanella_baltica_S14_bc11__testmultiplegenomes.RAST.CDS.2511, Shewanella_baltica_S14_bc11__testmultiplegenomes.RAST.CDS.4220, Shewanella_baltica_S14_bc11__testmultiplegenomes.RAST.CDS.2508, Shewanella_baltica_S14_bc11__testmultiplegenomes.RAST.CDS.1500, Shewanella_baltica_S14_bc11__testmultiplegenomes.RAST.CDS.1110, Shewanella_baltica_S14_bc11__testmultiplegenomes.RAST.CDS.1354, Shewanella_baltica_S14_bc11__testmultiplegenomes.RAST.CDS.1830, Shewanella_baltica_S14_bc11__testmultiplegenomes.RAST.CDS.418, Shewanella_baltica_S14_bc11__testmultiplegenomes.RAST.CDS.1353, Shewanella_baltica_S14_bc11__testmultiplegenomes.RAST.CDS.2426, Shewanella_baltica_S14_bc11__testmultiplegenomes.RAST.CDS.1196, Shewanella_baltica_S14_bc11__testmultiplegenomes.RAST.CDS.1783, Shewanella_baltica_S14_bc11__testmultiplegenomes.RAST.CDS.3160, Shewanella_baltica_S14_bc11__testmultiplegenomes.RAST.CDS.2668, Shewanella_baltica_S14_bc11__testmultiplegenomes.RAST.CDS.2766, Shewanella_baltica_S14_bc11__testmultiplegenomes.RAST.CDS.173, Shewanella_baltica_S14_bc11__testmultiplegenomes.RAST.CDS.842, Shewanella_baltica_S14_bc11__testmultiplegenomes.RAST.CDS.582, Shewanella_baltica_S14_bc11__testmultiplegenomes.RAST.CDS.1189, Shewanella_baltica_S14_bc11__testmultiplegenomes.RAST.CDS.3197, Shewanella_baltica_S14_bc11__testmultiplegenomes.RAST.CDS.727, Shewanella_baltica_S14_bc11__testmultiplegenomes.RAST.CDS.3812, Shewanella_baltica_S14_bc11__testmultiplegenomes.RAST.CDS.4222, Shewanella_baltica_S14_bc11__testmultiplegenomes.RAST.CDS.3240, Shewanella_baltica_S14_bc11__testmultiplegenomes.RAST.CDS.2329, Shewanella_baltica_S14_bc11__testmultiplegenomes.RAST.CDS.2328, Shewanella_baltica_S14_bc11__testmultiplegenomes.RAST.CDS.2748, Shewanella_baltica_S14_bc11__testmultiplegenomes.RAST.CDS.416, Shewanella_baltica_S14_bc11__testmultiplegenomes.RAST.CDS.248, Shewanella_baltica_S14_bc11__testmultiplegenomes.RAST.CDS.2846, Shewanella_baltica_S14_bc11__testmultiplegenomes.RAST.CDS.3653, Shewanella_baltica_S14_bc11__testmultiplegenomes.RAST.CDS.3652, Shewanella_baltica_S14_bc11__testmultiplegenomes.RAST.CDS.3319, Shewanella_baltica_S14_bc11__testmultiplegenomes.RAST.CDS.3069

Subsystem: Nucleotide interconversion